Path2Models BMID000000142764: Inositol phosphate metabolism
Organism: Chlamydia trachomatis serovar E (strain E/11023)
1 reaction and 2 genes.
The model assigns no subsystems; reactions are grouped by the KEGG pathway of their KEGG reaction, so a group may be only a fragment of its pathway. Arrows are two-way because the pipeline did not curate directions.

1. D-glyceraldehyde-3-phosphate aldose-ketose-isomerase, EC 5.3.1.1
   glycerone phosphate <=> D-glyceraldehyde 3-phosphate  (intracellular)
   Genes: E11023_01705 or MetaCyc_GJU4_346_MONOMER

Genes: E11023_01705, MetaCyc_GJU4_346_MONOMER